Organism: Homo sapiens
Category: Metabolite Pathway / Metabolic

Description:
A triglyceride (TG, triacylglycerol, TAG, or triacylglyceride) is an ester derived from glycerol and three fatty acids. Triglycerides are the main constituents of body fat in humans and other animals, as well as vegetable fat. They are also present in the blood to enable the bidirectional transference of adipose fat and blood glucose from the liver, and are a major component of human skin oils. (Wikipedia) De novo biosynthesis of triglycerides is also known as the phosphatidic acid pathway, and it is mainly associated with the liver and adipose tissue. All membrane-localized enzymes are coloured dark green in the image. First, dihydroxyacetone phosphate (or glycerone phosphate) from glycolysis is used by the cytosolic enzyme glycerol-3-phosphate dehydrogenase [NAD(+)] to synthesize sn-glycerol 3-phosphate. Second, the mitochondrial outer membrane enzyme glycerol-3-phosphate acyltransferase esterifies an acyl-group to the sn-1 position of sn-glycerol 3-phosphate to form 1-acyl-sn-glycerol 3-phosphate (lysophosphatidic acid or LPA). The next three steps are localized to the endoplasmic reticulum membrane. The enzyme 1-acyl-sn-glycerol-3-phosphate acyltransferase converts LPA into phosphatidic acid (1,2-diacyl-sn-glycerol 3-phosphate) by esterifying an acyl-group to the sn-2 position of the glycerol backbone. Next, magnesium-dependent phosphatidate phosphatase catalyzes the conversion of phosphatidic acid into diacylglycerol. Last, the enzyme diacylglycerol O-acyltransferase synthesizes triacylglycerol from diacylglycerol and a fatty acyl-CoA.

Reactions:
1. NADH + Dihydroxyacetone phosphate + Hydrogen Ion => NAD + Glycerol 3-phosphate; catalyst: Glycerol-3-phosphate dehydrogenase [NAD(+)], cytoplasmic (GPD1)
2. Eicosanoyl-CoA + Glycerol 3-phosphate => Coenzyme A + LPA(20:0/0:0); catalyst: Glycerol-3-phosphate acyltransferase 1, mitochondrial (GPAM)
3. Anteisotridecanoyl-CoA + LPA(20:0/0:0) => Coenzyme A + PA(20:0/a-13:0); catalyst: 1-acyl-sn-glycerol-3-phosphate acyltransferase alpha (AGPAT1)
4. PA(20:0/a-13:0) + Water => Phosphate + DG(20:0/a-13:0/0:0); catalyst: Phosphatidate phosphatase LPIN1 (LPIN1)
5. Pentadecanoyl-CoA + DG(20:0/a-13:0/0:0) => Coenzyme A + TG(20:0/a-13:0/15:0); catalyst: Diacylglycerol O-acyltransferase 1 (DGAT1)

Linked pathways:
Glycolysis via Dihydroxyacetone phosphate

Proteins:
Glycerol-3-phosphate acyltransferase 1, mitochondrial (GPAM, Q9HCL2); Glycerol-3-phosphate dehydrogenase [NAD(+)], cytoplasmic (GPD1, P21695); 1-acyl-sn-glycerol-3-phosphate acyltransferase alpha (AGPAT1, Q99943); Diacylglycerol O-acyltransferase 1 (DGAT1, O75907); Phosphatidate phosphatase LPIN1 (LPIN1, Q14693)

Metabolites:
Anteisotridecanoyl-CoA; Coenzyme A; DG(20:0/a-13:0/0:0); Dihydroxyacetone phosphate; Eicosanoyl-CoA; Glycerol 3-phosphate; Hydrogen Ion; LPA(20:0/0:0); NAD; NADH; PA(20:0/a-13:0); Pentadecanoyl-CoA; Phosphate; TG(20:0/a-13:0/15:0); Water

References:
PMID 18238778, PMID 21873652, PMID 16214399, PMID 8944226, PMID 24549054, PMID 7772607, PMID 14702039, PMID 17974005

Pathway: De Novo Triacylglycerol Biosynthesis TG(20:0/a-13:0/15:0) (SMP0033929, PW034831)